One subsystem of AGORA 1.03 Bifidobacterium stercoris DSM 24849, a genome-scale metabolic model of Bifidobacterium stercoris DSM 24849: 5 reactions and 4 genes.

1. N-acetyl-g-glutamyl-phosphate reductase, EC 1.2.1.38
   2-acetamido-5-oxopentanoate + NADP+ + phosphate <-> N-acetyl-L-gamma-glutamyl phosphate(3-) + H+ + NADPH  (cytosol)
   Genes: g.239977.CDS.973

2. L-Glutamate 5-Semialdehyde Dehydratase (Spontaneous)
   L-Glutamate 5-semialdehyde -> 1-Pyrroline-5-carboxylate + H2O + H+  (cytosol)
   Genes: unknown gene

3. L Citrulline N5 carbamoyldihydrolase
   L-citrulline + H2O + 2 H+ <-> CO2 + Ammonium + Ornithine  (cytosol)
   Genes: g.239977.CDS.991

4. ornithine carbamoyltransferase, EC 2.1.3.3
   Carbamoyl phosphate + Ornithine <-> L-citrulline + H+ + phosphate  (cytosol)
   Genes: g.239977.CDS.890

5. Ornithine Decarboxylase, EC 4.1.1.17
   H+ + Ornithine -> CO2 + Putrescine  (cytosol)
   Genes: g.239977.CDS.1740

Subsystem: Urea cycle